Shewanella_frigidimarina_NCIMB_400_SEED_model (yw595/SEED): dTDP-rhamnose synthesis
Organism: Shewanella frigidimarina NCIMB 400
4 reactions and 9 genes.

1. dTTP:alpha-D-glucose-1-phosphate thymidylyltransferase (rxn01675), EC 2.7.7.33
   Glucose-1-phosphate + TTP ⇌ PPi + dTDPglucose  (cytosol)
   Genes: (peg.2869) or (peg.2943)

2. dTDPglucose 4,6-hydro-lyase (rxn01997), EC 4.2.1.46
   dTDPglucose → H2O + dTDP-4-oxo-6-deoxy-D-glucose  (cytosol)
   Genes: (peg.1433) or (peg.2871) or (peg.2944)

3. dTDP-4-dehydro-6-deoxy-D-glucose 3,5-epimerase (rxn02000), EC 5.1.3.13
   dTDP-4-oxo-6-deoxy-D-glucose ⇌ dTDP-4-oxo-L-rhamnose  (cytosol)
   Genes: (peg.2870) or (peg.2941)

4. dTDP-6-deoxy-L-mannose:NADP+ 4-oxidoreductase (rxn02003), EC 1.1.1.133
   NADP + dTDP-rhamnose ⇌ NADPH + H+ + dTDP-4-oxo-L-rhamnose  (cytosol)
   Genes: (peg.2872) or (peg.2942)